One subsystem of Cacetobut_824Reg_glc (ErlonMendes/Engenharia-Quimica-MATLAB), a genome-scale metabolic model of Clostridium acetobutylicum ATCC 824: 6 reactions and 9 genes.

1. ribose-5-phosphate isomerase, EC 5.3.1.6
   alpha-D-Ribose 5-phosphate ⇌ D-Ribulose 5-phosphate  (cytosol)
   Genes: CAC1431 or CAC0726 or CAC2880

2. ribulose 5-phosphate 3-epimerase, EC 5.1.3.1
   D-Ribulose 5-phosphate ⇌ D-Xylulose 5-phosphate  (cytosol)
   Genes: CAC1730

3. transketolase, EC 2.2.1.1
   alpha-D-Ribose 5-phosphate + D-Xylulose 5-phosphate ⇌ Glyceraldehyde 3-phosphate + Sedoheptulose 7-phosphate  (cytosol)
   Genes: CAC1348 or CAC0944

4. transaldolase, EC 2.2.1.2
   Glyceraldehyde 3-phosphate + Sedoheptulose 7-phosphate ⇌ D-Fructose 6-phosphate + D-Erythrose 4-phosphate  (cytosol)
   Genes: CAC1347

5. transketolase, EC 2.2.1.1
   D-Erythrose 4-phosphate + D-Xylulose 5-phosphate ⇌ D-Fructose 6-phosphate + Glyceraldehyde 3-phosphate  (cytosol)
   Genes: CAC1348 or CAC0944

6. G DHH2A
   4-Hydroxy-2-ketopimelate ⇌ Pyruvate + Succinic semialdehyde  (cytosol)
   Genes: CAC0396 or CAC1343

Genes: CAC1347, CAC1348, CAC0944, CAC1730, CAC1431, CAC0726, CAC2880, CAC0396, CAC1343

Subsystem: Pentose phosphate pathway